Phycisphaera-mikurensis (paromita98/RECONSTRUCTION-OF-GENOME-SCALE-METABOLIC-MODEL): acrylonitrile degradation I
Organism: Phycisphaera mikurensis
8 reactions.

- H2O + Acetamide → NH3 + Acetate in the cytosol. Acetamide amidohydrolase (EC 3.5.1.4), no gene assigned.
- H+ + H2O + 2-Phenylacetamide → NH3 + PACT in the cytosol. 2-phenylacetamide amidohydrolase (EC 3.5.1.4), no gene assigned.
- H2O + Indole-3-acetamide → NH3 + Indoleacetate in the cytosol. Indole-3-acetamide amidohydrolase (EC 3.5.1.4), no gene assigned.
- H2O + 4-Guanidinobutanamide → NH3 + 4-Guanidinobutanoate in the cytosol. 4-Guanidinobutanamide amidohydrolase (EC 3.5.1.4), no gene assigned.
- H2O + Acrylamide → NH3 + Acrylate in the cytosol. AMID5 (EC 3.5.1.4), no gene assigned.
- H2O + Benzamide → NH3 + Benzoate in the cytosol. Acylamide aminohydrolase (EC 3.5.1.4), no gene assigned.
- H2O + Monocarboxylic acid amide → NH3 + Carboxylic acid in the cytosol. Monocarboxylic acid amide amidohydrolase (EC 3.5.1.4), no gene assigned.
- H2O + Nicotinamide → NH3 + Niacin in the cytosol. Nicotinamidase (EC 3.5.1.4), no gene assigned.